AGORA2 Erysipelotrichaceae bacterium 21 3: Lysine metabolism
Organism: Erysipelotrichaceae bacterium 21 3
4 reactions and 3 genes.

1. N-acetyl-L,L-diaminopimelate deacetylase (DAPDA), EC 3.5.1.47
   Water + N6-Acetyl-LL-2,6-diaminoheptanedioate <=> LL-2,6-Diaminoheptanedioate + Acetate  (cytosol)
   Genes: HMPREF0982_RS12965
   MetaNetX MNXR6536

2. diaminopimelate epimerase (DAPE), EC 5.1.1.7
   LL-2,6-Diaminoheptanedioate <=> meso-2,6-Diaminoheptanedioate  (cytosol)
   Genes: HMPREF0982_RS12950
   MetaNetX MNXR1432

3. diaminopimelate decarboxylase (DAPDC), EC 4.1.1.20
   meso-2,6-Diaminoheptanedioate + proton => Carbon dioxide + L-lysine  (cytosol)
   Genes: HMPREF0982_RS12960
   MetaNetX MNXR1430

4. L-2-Amino-6-oxopimelate conversion to 2,3,4,5-Tetrahydrodipicolinate (spontaneous) (L2A6ODs)
   L-2-Amino-6-oxopimelate => Water + proton + 2,3,4,5-Tetrahydrodipicolinate  (cytosol)
   MetaNetX MNXR15641